Organism: Homo sapiens
Category: Metabolite Pathway / Metabolic

Summary
A triglyceride (TG, triacylglycerol, TAG, or triacylglyceride) is an ester derived from glycerol and three fatty acids. Triglycerides are the main constituents of body fat in humans and other animals, as well as vegetable fat. They are also present in the blood to enable the bidirectional transference of adipose fat and blood glucose from the liver, and are a major component of human skin oils. (Wikipedia) De novo biosynthesis of triglycerides is also known as the phosphatidic acid pathway, and it is mainly associated with the liver and adipose tissue. All membrane-localized enzymes are coloured dark green in the image. First, dihydroxyacetone phosphate (or glycerone phosphate) from glycolysis is used by the cytosolic enzyme glycerol-3-phosphate dehydrogenase [NAD(+)] to synthesize sn-glycerol 3-phosphate. Second, the mitochondrial outer membrane enzyme glycerol-3-phosphate acyltransferase esterifies an acyl-group to the sn-1 position of sn-glycerol 3-phosphate to form 1-acyl-sn-glycerol 3-phosphate (lysophosphatidic acid or LPA). The next three steps are localized to the endoplasmic reticulum membrane. The enzyme 1-acyl-sn-glycerol-3-phosphate acyltransferase converts LPA into phosphatidic acid (1,2-diacyl-sn-glycerol 3-phosphate) by esterifying an acyl-group to the sn-2 position of the glycerol backbone. Next, magnesium-dependent phosphatidate phosphatase catalyzes the conversion of phosphatidic acid into diacylglycerol. Last, the enzyme diacylglycerol O-acyltransferase synthesizes triacylglycerol from diacylglycerol and a fatty acyl-CoA.

Reactions and transport
1. NADH + Dihydroxyacetone phosphate + Hydrogen Ion => NAD + Glycerol 3-phosphate; catalyst: Glycerol-3-phosphate dehydrogenase [NAD(+)], cytoplasmic (GPD1)
2. Decanoyl-CoA + Glycerol 3-phosphate => Coenzyme A + LPA(10:0/0:0); catalyst: Glycerol-3-phosphate acyltransferase 1, mitochondrial (GPAM)
3. Anteisoheptadecanoyl-CoA + LPA(10:0/0:0) => Coenzyme A + PA(10:0/a-17:0); catalyst: 1-acyl-sn-glycerol-3-phosphate acyltransferase alpha (AGPAT1)
4. PA(10:0/a-17:0) + Water => DG(10:0/a-17:0/0:0) + Phosphate; catalyst: Phosphatidate phosphatase LPIN1 (LPIN1)
5. Docosanoyl-CoA + DG(10:0/a-17:0/0:0) => Coenzyme A + TG(10:0/a-17:0/22:0); catalyst: Diacylglycerol O-acyltransferase 1 (DGAT1)

Linked pathways
Glycolysis via Dihydroxyacetone phosphate

Proteins
Glycerol-3-phosphate acyltransferase 1, mitochondrial (GPAM, Q9HCL2); Glycerol-3-phosphate dehydrogenase [NAD(+)], cytoplasmic (GPD1, P21695); 1-acyl-sn-glycerol-3-phosphate acyltransferase alpha (AGPAT1, Q99943); Diacylglycerol O-acyltransferase 1 (DGAT1, O75907); Phosphatidate phosphatase LPIN1 (LPIN1, Q14693)

Metabolites
Anteisoheptadecanoyl-CoA; Coenzyme A; DG(10:0/a-17:0/0:0); Decanoyl-CoA; Dihydroxyacetone phosphate; Docosanoyl-CoA; Glycerol 3-phosphate; Hydrogen Ion; LPA(10:0/0:0); NAD; NADH; PA(10:0/a-17:0); Phosphate; TG(10:0/a-17:0/22:0); Water

References
PMID 18238778, PMID 21873652, PMID 16214399, PMID 8944226, PMID 24549054, PMID 7772607, PMID 14702039, PMID 17974005

Pathway: De Novo Triacylglycerol Biosynthesis TG(10:0/a-17:0/22:0) (SMP0031990, PW032889)